Organism: Saccharomyces cerevisiae
Category: Metabolite Pathway / Metabolic

Reactions:
1. Hydrogen Ion + Glycerone phosphate + NADPH => NADP + Glycerol 3-phosphate
2. (2E)-Hexadecenoyl-CoA + Glycerol 3-phosphate => Coenzyme A + 1-palmitoylglycerol 3-phosphate; catalyst: Glycerol-3-phosphate O-acyltransferase (GPT2, SCT1)
3. Palmityl-CoA + 1-palmitoylglycerol 3-phosphate => Coenzyme A + PA(10:0/15:1(9Z)); catalyst: oleoyl-CoA: lysophosphatidate acyltransferase (LOA1, ALE1, TGL4, SLC1, TGL5)
4. Transport: PA(10:0/15:1(9Z)) [Endoplasmic Reticulum] => PA(10:0/15:1(9Z)) [Mitochondrial Outer Membrane]; transporter: ERMES COMPLEX (MMM1, MDM12, MDM10, MDM34)
5. Transport: PA(10:0/15:1(9Z)) [Mitochondrial Outer Membrane] => PA(10:0/15:1(9Z)) [Inner Membrane]; transporter: Ups1/Mdm35p heterodimer (UPS1, MDM35)
6. Cytidine triphosphate + PA(10:0/15:1(9Z)) + Hydrogen Ion => Pyrophosphate + CDP-DG(10:0/15:1(9Z)); catalyst: Phosphatidate cytidylyltransferase (CDS1, TAM41); EC 2.7.7.41
7. Glycerol 3-phosphate + CDP-DG(10:0/15:1(9Z)) => Cytidine monophosphate + PGP(16:0/16:0) + Hydrogen Ion; catalyst: CDP-diacylglycerol--glycerol-3-phosphate 3-phosphatidyltransferase (PGS1); EC 2.7.8.5
8. Water + PGP(16:0/16:0) => PG(16:0/16:0) + Phosphate; catalyst: Phosphatidylglycerophosphatase GEP4, mitochondrial (GEP4); EC 3.1.3.27
9. PG(16:0/16:0) + CDP-DG(20:0/27:1(11Z)) => Cytidine monophosphate + Hydrogen Ion + CL(10:0/15:1(9Z)/20:0/27:1(11Z)); catalyst: Cardiolipin synthase (CMP-forming) (CRD1); EC 2.7.8.41
10. CL(10:0/15:1(9Z)/20:0/27:1(11Z)) => CL(10:0/15:1(9Z)/20:0/27:1(11Z)) (the change is not specified)
11. CL(10:0/15:1(9Z)/20:0/27:1(11Z)) => 1-MLCL(0:0/10:0/15:1(9Z)/20:0); catalyst: lipase Cldp1 (CENPK1137D_3078)
12. 1-MLCL(0:0/10:0/15:1(9Z)/20:0) => 2-MLCL(10:0/15:1(9Z)/20:0/0:0)
13. 2-MLCL(10:0/15:1(9Z)/20:0/0:0) => 2-MLCL(10:0/15:1(9Z)/20:0/0:0) (the change is not specified)
14. 2-MLCL(10:0/15:1(9Z)/20:0/0:0) => CL(10:0/15:1(9Z)/20:0/27:1(11Z)); catalyst: transacylase Taz1p (CENPK1137D_1833)

Proteins:
Glycerol-3-phosphate O-acyltransferase 2 (GPT2, P36148); Glycerol-3-phosphate O-acyltransferase 1 (SCT1, P32784); acyl-CoA:lyso-phospholipid acyltransferase (ALE1, Q08548); Probable 1-acyl-sn-glycerol-3-phosphate acyltransferase (SLC1, P33333); Lipase 4 (TGL4, P36165); Lysophosphatidic acid:oleoyl-CoA acyltransferase 1 (LOA1, Q06508); Lipase 5 (TGL5, Q12043); CDP-diacylglycerol--glycerol-3-phosphate 3-phosphatidyltransferase (PGS1, P25578); Phosphatidate cytidylyltransferase, mitochondrial (TAM41, P53230); Phosphatidylglycerophosphatase GEP4, mitochondrial (GEP4, P38812); Protein UPS1, mitochondrial (UPS1, Q05776); Mitochondrial distribution and morphology protein 34 (MDM34, P53083); Phosphatidate cytidylyltransferase (CDS1, P38221); Mitochondrial distribution and morphology protein 35 (MDM35, O60200); Maintenance of mitochondrial morphology protein 1 (MMM1, P41800); Mitochondrial distribution and morphology protein 10 (MDM10, P18409); Mitochondrial distribution and morphology protein 12 (MDM12, Q92328); Cardiolipin synthase (CMP-forming) (CRD1, Q07560); lipase Cldp1 (CENPK1137D_3078, N1P9W4); transacylase Taz1p (CENPK1137D_1833, N1NWI7)

Metabolites:
(2E)-Hexadecenoyl-CoA; 1-MLCL(0:0/10:0/15:1(9Z)/20:0); 1-palmitoylglycerol 3-phosphate; 2-MLCL(10:0/15:1(9Z)/20:0/0:0); CDP-DG(10:0/15:1(9Z)); CDP-DG(20:0/27:1(11Z)); CL(10:0/15:1(9Z)/20:0/27:1(11Z)); Coenzyme A; Cytidine monophosphate; Cytidine triphosphate; Glycerol 3-phosphate; Glycerone phosphate; Hydrogen Ion; NADP; NADPH; PA(10:0/15:1(9Z)); PG(16:0/16:0); PGP(16:0/16:0); Palmityl-CoA; Phosphate; Pyrophosphate; Water

Summary:
The biosynthesis of cardiolipin (CL) begins in the endoplasmic reticulum. Glycerone phosphate interacts with an NADPH resulting in the release of NADP and glycerol 3-phosphate. Glycerol 3-phosphate reacts with glycerol-3-phosphate O-acyltransferase resulting in the release of 1-acyl-sn-glycerol 3-phosphate (lysophosphatidic acid or LysoPA). The resulting compound reacts with an acyl-CoA via lysophosphatidate acyltransferase, resulting in the release of a phosphatidic acid (PA or 1,2-diacyl-sn-glycerol 3-phosphate). Phosphatidic acid is transported to the mitochondrial outer membrane. Once in, it gets transported into the mitochondrial inner membrane. The phosphatidic acid reacts with cytidine triphosphate through a phosphatidate cytidyltransferase resulting in the release of a CDP-diacylglycerol (CDP-DG). The resulting compound reacts with a glycerol 3-phosphate through a CDP-diacylglycerol-glycerol-3-phosphate 3-phosphatidyltransferase resulting in the release of cytidine monophosphate and phosphatidylglycerophosphate (PGP). PGP reacts with phosphatidylglycerophosphatase GEP4 resulting in the release of phosphatidylglycerol (PG). PG reacts with a CDP-DG through a cardiolipin synthase resulting in the release of CL and cytidine monophosphate. Cardiolipin remodelling begins with the removal of an acyl chain to form 1-monolysocardiolipin (1-MLCL) via the lipase Cld1p. This is followed by the enzyme Taz1p transferring an acyl chain from a phospholipid (e.g. phosphatidylcholine) to reform cardiolipin.

References:
PMID 8196651, PMID 7961476, PMID 15210723, PMID 7476212, PMID 8789261, PMID 9169874, PMID 11544256, PMID 8196765, PMID 24374639, PMID 7608137, PMID 1332308, PMID 8972579, PMID 8203164

Pathway: Cardiolipin Biosynthesis CL(10:0/15:1(9Z)/20:0/27:1(11Z)) (SMP0004326, PW005124)